Lysine metabolism in Bacteroides sp. 2_2_4
Subsystem of AGORA 1.03 Bacteroides sp. 2_2_4, a genome-scale metabolic model of Bacteroides sp. 2_2_4. It holds 8 reactions and 6 genes.

reaction | equation | compartment | EC | gene rule | PMID
L,L-diaminopimelate aminotransferase | LL-2,6-Diaminoheptanedioate + 2-Oxoglutarate <-> L-glutamate(1-) + H2O + H+ + 2,3,4,5-Tetrahydrodipicolinate | cytosol | - | 469590.5.peg.3777 | -
6-Amino-2-oxohexanoate cyclation | 6-amino-2-oxohexanoic acid <-> 1-piperideine-2-carboxylate + H2O | cytosol | - | - | -
diaminopimelate epimerase | LL-2,6-Diaminoheptanedioate <-> meso-2,6-Diaminoheptanedioate | cytosol | 5.1.1.7 | 469590.5.peg.3778 | -
diaminopimelate decarboxylase | meso-2,6-Diaminoheptanedioate + H+ -> CO2 + L-lysinium(1+) | cytosol | 4.1.1.20 | 469590.5.peg.4795 | -
Lysine 2,3-aminomutase (EC 5.4.3.2) | L-lysinium(1+) <-> (3S)-3,6-Diaminohexanoate | cytosol | 5.4.3.2 | 469590.5.peg.1711 | -
dihydrodipicolinate synthase | L-Aspartate 4-semialdehyde + pyruvate -> 2,3-Dihydrodipicolinate + 2 H2O + H+ | cytosol | - | 469590.5.peg.5645 | -
dihydrodipicolinate reductase (NADPH) | 2,3-Dihydrodipicolinate + H+ + NADPH -> NADP+ + 2,3,4,5-Tetrahydrodipicolinate | cytosol | 1.3.1.26 | 469590.5.peg.2875 | -
L-2-Amino-6-oxopimelate conversion to 2,3,4,5-Tetrahydrodipicolinate (spontaneous) | L-2-Amino-6-oxopimelate -> H2O + H+ + 2,3,4,5-Tetrahydrodipicolinate | cytosol | - | - | -

Genes: 469590.5.peg.3777, 469590.5.peg.4795, 469590.5.peg.3778, 469590.5.peg.2875, 469590.5.peg.5645, 469590.5.peg.1711